Cardiolipin Biosynthesis CL(i-12:0/16:0/i-17:0/23:0) (SMP0686207)

Organism: Rattus norvegicus
Category: Metabolite Pathway / Metabolic
Propagated by homology from SMP0235316

Summary:
Cardiolipin (CL) is an important component of the inner mitochondrial membrane where it constitutes about 20% of the total lipid composition. It is essential for the optimal function of numerous enzymes that are involved in mitochondrial energy metabolism (Wikipedia). Cardiolipin biosynthesis occurs mainly in the mitochondria, but there also exists an alternative synthesis route for CDP-diacylglycerol that takes place in the endoplasmic reticulum. This second route may supplement this pathway. All membrane-localized enzymes are coloured dark green in the image. First, dihydroxyacetone phosphate (or glycerone phosphate) from glycolysis is used by the cytosolic enzyme glycerol-3-phosphate dehydrogenase [NAD(+)] to synthesize sn-glycerol 3-phosphate. Second, the mitochondrial outer membrane enzyme glycerol-3-phosphate acyltransferase esterifies an acyl-group to the sn-1 position of sn-glycerol 3-phosphate to form 1-acyl-sn-glycerol 3-phosphate (lysophosphatidic acid or LPA). Third, the enzyme 1-acyl-sn-glycerol-3-phosphate acyltransferase converts LPA into phosphatidic acid (PA or 1,2-diacyl-sn-glycerol 3-phosphate) by esterifying an acyl-group to the sn-2 position of the glycerol backbone. PA is then transferred to the inner mitochondrial membrane to continue cardiolipin synthesis. Fourth, magnesium-dependent phosphatidate cytidylyltransferase catalyzes the conversion of PA into CDP-diacylglycerol. Fifth, CDP-diacylglycerol--glycerol-3-phosphate 3-phosphatidyltransferase synthesizes phosphatidylglycerophosphate (PGP). Sixth, phosphatidylglycerophosphatase and protein-tyrosine phosphatase dephosphorylates PGP to form phosphatidylglycerol (PG). Last, cardiolipin synthase catalyzes the synthesis of cardiolipin by transferring a phosphatidyl group from a second CDP-diacylglycerol to PG. It requires a divalent metal cation cofactor.

References:
PMID 15057822, PMID 22673903, PMID 15489334, PMID 15632090